One subsystem of FNEB6-bin-6 (celawson87/reverseEcology), a genome-scale metabolic model of an organism or community that the file does not name: 11 reactions and 27 genes.
The model file names no subsystems; reactions are grouped by the subsystem or pathway that their identifiers have in BiGG, VMH, KEGG or MetaCyc, so a group may be only a fragment of its pathway.

- H2O + Maltose → 2 D-Glucose in the cytosol. maltose_glucohydrolase (EC 3.2.1.20), encoded by (FNEB6-bin-6_CDS_4752 or FNEB6-bin-6_CDS_4753 or FNEB6-bin-6_CDS_8467) or FNEB6-bin-6_CDS_5727.
- Phosphate + TRHL ⇌ D-Glucose + beta-D-Glucose 1-phosphate in the cytosol. alpha,alpha-Trehalose:orthophosphate beta-D-glucosyltransferase (EC 2.4.1.64), encoded by FNEB6-bin-6_CDS_8522 and FNEB6-bin-6_CDS_8522.
- Phosphate + Maltose ⇌ D-Glucose + beta-D-Glucose 1-phosphate in the cytosol. Maltose phosphate 1 beta D glucosyltransferase (EC 2.4.1.8), encoded by FNEB6-bin-6_CDS_8522 and FNEB6-bin-6_CDS_8522.
- beta-D-Glucose 1-phosphate ⇌ beta-D-Glucose 6-phosphate in the cytosol. beta-D-Glucose 1-phosphate 1,6-phosphomutase (EC 5.4.2.6), encoded by (FNEB6-bin-6_CDS_7595 or FNEB6-bin-6_CDS_8520 or FNEB6-bin-6_CDS_5583) or (FNEB6-bin-6_CDS_5583 or FNEB6-bin-6_CDS_8520 or FNEB6-bin-6_CDS_7595).
- Maltose ⇌ TRHL in the cytosol. Maltose alpha-D-glucosylmutase (EC 5.4.99.16), encoded by FNEB6-bin-6_CDS_6635 or (FNEB6-bin-6_CDS_8212 or FNEB6-bin-6_CDS_8703 or FNEB6-bin-6_CDS_8213).
- H2O + CELB → 2 beta-D-Glucose in the cytosol. cellobiose_glucohydrolase (EC 3.2.1.21), encoded by (FNEB6-bin-6_CDS_8157 or FNEB6-bin-6_CDS_8750 or FNEB6-bin-6_CDS_5023 or FNEB6-bin-6_CDS_7936 or FNEB6-bin-6_CDS_5434 or FNEB6-bin-6_CDS_5716 or FNEB6-bin-6_CDS_6008 or FNEB6-bin-6_CDS_8538 or FNEB6-bin-6_CDS_5722) or FNEB6-bin-6_CDS_8781.
- UDPglucuronate ⇌ UDPgalacturonate in the cytosol. UDPglucuronate 4-epimerase (EC 5.1.3.6), encoded by FNEB6-bin-6_CDS_6037.
- H2O + CELB → 2 D-Glucose in the cytosol. cellobiose_glucohydrolase (EC 3.2.1.21, 3.2.1.74), encoded by FNEB6-bin-6_CDS_5722 or FNEB6-bin-6_CDS_8538 or FNEB6-bin-6_CDS_6008 or FNEB6-bin-6_CDS_5716 or FNEB6-bin-6_CDS_5434 or FNEB6-bin-6_CDS_5023 or FNEB6-bin-6_CDS_8750 or FNEB6-bin-6_CDS_7936 or FNEB6-bin-6_CDS_8157.
- Phosphate + Sucrose ⇌ D-Fructose + Glucose-1-phosphate in the cytosol. sucrose phosphate alpha D glucosyltransferase (EC 2.4.1.7), encoded by FNEB6-bin-6_CDS_8038.
- H+ + Glucose-1-phosphate + 1,3-Bisphospho-D-glycerate ⇌ 3-Phosphoglycerate + alpha-D-glucose-1,6-biphosphate in the cytosol. 3 phospho D glyceroyl phosphate alpha D glucose 1 phosphate 6 phosphotransferase (EC 2.7.1.106), encoded by FNEB6-bin-6_CDS_7615 or FNEB6-bin-6_CDS_6641.
- GTP + Glucose-1-phosphate ⇌ PPi + GDP-glucose in the cytosol. GTP:alpha-D-glucose-1-phosphate guanylyltransferase (EC 2.7.7.34), encoded by FNEB6-bin-6_CDS_4657.

Genes: FNEB6-bin-6_CDS_4752, FNEB6-bin-6_CDS_4753, FNEB6-bin-6_CDS_8467, FNEB6-bin-6_CDS_5727, FNEB6-bin-6_CDS_6635, FNEB6-bin-6_CDS_8212, FNEB6-bin-6_CDS_8703, FNEB6-bin-6_CDS_8213, FNEB6-bin-6_CDS_8522, FNEB6-bin-6_CDS_8157, FNEB6-bin-6_CDS_8750, FNEB6-bin-6_CDS_5023, FNEB6-bin-6_CDS_7936, FNEB6-bin-6_CDS_5434, FNEB6-bin-6_CDS_5716, FNEB6-bin-6_CDS_6008, FNEB6-bin-6_CDS_8538, FNEB6-bin-6_CDS_5722, FNEB6-bin-6_CDS_8781, FNEB6-bin-6_CDS_6037, FNEB6-bin-6_CDS_7615, FNEB6-bin-6_CDS_6641, FNEB6-bin-6_CDS_7595, FNEB6-bin-6_CDS_8520, FNEB6-bin-6_CDS_5583, FNEB6-bin-6_CDS_8038, FNEB6-bin-6_CDS_4657

Subsystem: Starch and sucrose metabolism